Lactobacillus crispatus strain VMC2 (Tjmoutinho/Lactobacillus): Reactions with no subsystem (part 2 of 2)
Organism: Lactobacillus crispatus
275 reactions and 190 genes.

139. 12-methyl-3-oxo-tetra-decanoyl-ACP:NADP+ oxidoreductase, EC 1.1.1.0
   NADPH + H+ + 12-methyl-3-oxo-tetra-decanoyl-ACP => NADP + 12-methyl-3-hydroxy-tetra-decanoyl-ACP  (cytosol)

140. 12-methyl-3-hydroxy-tetra-decanoyl-ACP hydro-lyase, EC 4.2.1.0
   12-methyl-3-hydroxy-tetra-decanoyl-ACP => H2O + 12-methyl-trans-tetra-dec-2-enoyl-ACP  (cytosol)

141. 12-methyl-trans-tetra-dec-2-enoyl-ACP:NAD+ oxidoreductase (A-specific), EC 1.3.1.0
   NADH + H+ + 12-methyl-trans-tetra-dec-2-enoyl-ACP => NAD + 12-methyl-tetra-decanoyl-ACP  (cytosol)
   Genes: 47770__SBML_DOT#SBML_DOT__peg_._1673

142. 12-methyl-tetra-decanoyl-ACP:malonyl-[acyl-carrier-protein] C-acyltransferase (decarboxylating), EC 2.3.1.0
   Malonyl-acyl-carrierprotein- + 12-methyl-tetra-decanoyl-ACP => CO2 + ACP + 14-methyl-3-oxo-hexa-decanoyl-ACP  (cytosol)
   Genes: (47770__SBML_DOT#SBML_DOT__peg_._1683 or 47770__SBML_DOT#SBML_DOT__peg_._1684) and 47770__SBML_DOT#SBML_DOT__peg_._1679

143. 14-methyl-3-oxo-hexa-decanoyl-ACP:NADP+ oxidoreductase, EC 1.1.1.0
   NADPH + H+ + 14-methyl-3-oxo-hexa-decanoyl-ACP => NADP + 14-methyl-3-hydroxy-hexa-decanoyl-ACP  (cytosol)

144. 14-methyl-3-hydroxy-hexa-decanoyl-ACP hydro-lyase, EC 4.2.1.0
   14-methyl-3-hydroxy-hexa-decanoyl-ACP => H2O + 14-methyl-trans-hexa-dec-2-enoyl-ACP  (cytosol)

145. 14-methyl-trans-hexa-dec-2-enoyl-ACP:NAD+ oxidoreductase (A-specific), EC 1.3.1.0
   NADH + H+ + 14-methyl-trans-hexa-dec-2-enoyl-ACP => NAD + 14-methyl-hexa-decanoyl-ACP  (cytosol)
   Genes: 47770__SBML_DOT#SBML_DOT__peg_._1673

146. DNA replication
   => DNA replication  (cytosol)
   Genes: (47770__SBML_DOT#SBML_DOT__peg_._1787 or 47770__SBML_DOT#SBML_DOT__peg_._1974) and (47770__SBML_DOT#SBML_DOT__peg_._1801 or 47770__SBML_DOT#SBML_DOT__peg_._1958) and (47770__SBML_DOT#SBML_DOT__peg_._2192 or 47770__SBML_DOT#SBML_DOT__peg_._2193) and 47770__SBML_DOT#SBML_DOT__peg_._1145 and 47770__SBML_DOT#SBML_DOT__peg_._1147 and 47770__SBML_DOT#SBML_DOT__peg_._1148 and 47770__SBML_DOT#SBML_DOT__peg_._1151 and 47770__SBML_DOT#SBML_DOT__peg_._1152 and 47770__SBML_DOT#SBML_DOT__peg_._1444 and 47770__SBML_DOT#SBML_DOT__peg_._1794 and 47770__SBML_DOT#SBML_DOT__peg_._1795 and 47770__SBML_DOT#SBML_DOT__peg_._1858 and 47770__SBML_DOT#SBML_DOT__peg_._1918 and 47770__SBML_DOT#SBML_DOT__peg_._238 and 47770__SBML_DOT#SBML_DOT__peg_._2390 and 47770__SBML_DOT#SBML_DOT__peg_._327 and 47770__SBML_DOT#SBML_DOT__peg_._335 and 47770__SBML_DOT#SBML_DOT__peg_._496 and 47770__SBML_DOT#SBML_DOT__peg_._497

147. ATP:D-ribose-5-phosphate 1-phosphotransferase, EC 2.7.1.18
   ATP + H+ + ribose-5-phosphate <=> ADP + Ribose 1,5-bisphosphate  (cytosol)
   Genes: 47770__SBML_DOT#SBML_DOT__peg_._1100

148. isohexadecanoyl-phosphatidate cytidylyltransferase, EC 2.7.7.41
   CTP + 1,2-diisohexadecanoyl-sn-glycerol 3-phosphate <=> PPi + H+ + CDP-1,2-diisohexadecanoylglycerol  (cytosol)
   Genes: 47770__SBML_DOT#SBML_DOT__peg_._2359

149. rxn03463, EC 2.4.99.8
   CMP-N-acetylneuraminate + GT1a <=> CMP + H+ + GQ1  (cytosol)
   Genes: 47770__SBML_DOT#SBML_DOT__peg_._1438

150. Acylneuraminyl hydrolase, EC 3.2.1.18
   Neu5Ac + GT1b <=> H2O + GQ1  (cytosol)
   Genes: 47770__SBML_DOT#SBML_DOT__peg_._143

151. Lactose galactohydrolase, EC 3.2.1.108, 3.2.1.23
   H2O + LACT <=> D-Glucose + Galactose  (cytosol)
   Genes: 47770__SBML_DOT#SBML_DOT__peg_._36 or (47770__SBML_DOT#SBML_DOT__peg_._31 or 47770__SBML_DOT#SBML_DOT__peg_._32) or 47770__SBML_DOT#SBML_DOT__peg_._37 or (47770__SBML_DOT#SBML_DOT__peg_._31 or 47770__SBML_DOT#SBML_DOT__peg_._32)

152. Maltodextrin glucosidase (maltopentaose)
   H2O + Maltopentaose <=> D-Glucose + Maltotetraose  (cytosol)
   Genes: 47770__SBML_DOT#SBML_DOT__peg_._1058

153. Maltodextrin glucosidase (maltohexaose)
   H2O + Maltohexaose <=> D-Glucose + Maltopentaose  (cytosol)
   Genes: 47770__SBML_DOT#SBML_DOT__peg_._1058

154. Maltodextrin glucosidase (maltotetraose)
   H2O + Maltotetraose <=> D-Glucose + Amylotriose  (cytosol)
   Genes: 47770__SBML_DOT#SBML_DOT__peg_._1058

155. D-glucose aldose-ketose-isomerase, EC 5.3.1.5
   D-Glucose <=> D-Fructose  (cytosol)
   Genes: 47770__SBML_DOT#SBML_DOT__peg_._1104

156. ATP:D-fructose 6-phosphotransferase, EC 2.7.1.1, 2.7.1.4
   ATP + D-Fructose <=> ADP + H+ + D-fructose-6-phosphate  (cytosol)
   Genes: 47770__SBML_DOT#SBML_DOT__peg_._1391

157. ITP:D-fructose-6-phosphate 1-phosphotransferase, EC 2.7.1.11
   ITP + D-fructose-6-phosphate <=> H+ + IDP + D-fructose-1,6-bisphosphate  (cytosol)
   Genes: 47770__SBML_DOT#SBML_DOT__peg_._1526 or 47770__SBML_DOT#SBML_DOT__peg_._1527

158. UTP:D-fructose-6-phosphate 1-phosphotransferase, EC 2.7.1.11
   UTP + D-fructose-6-phosphate <=> UDP + H+ + D-fructose-1,6-bisphosphate  (cytosol)
   Genes: 47770__SBML_DOT#SBML_DOT__peg_._1526 or 47770__SBML_DOT#SBML_DOT__peg_._1527

159. ADP:D-fructose-6-phosphate 1-phosphotransferase, EC 2.7.1.146
   ADP + D-fructose-6-phosphate <=> AMP + 2 H+ + D-fructose-1,6-bisphosphate  (cytosol)
   Genes: 47770__SBML_DOT#SBML_DOT__peg_._949

160. CTP:D-fructose-6-phosphate 1-phosphotransferase, EC 2.7.1.11
   CTP + D-fructose-6-phosphate <=> H+ + CDP + D-fructose-1,6-bisphosphate  (cytosol)
   Genes: 47770__SBML_DOT#SBML_DOT__peg_._1526 or 47770__SBML_DOT#SBML_DOT__peg_._1527

161. D-Mannitol-1-phosphate:NAD+ 5-oxidoreductase, EC 1.1.1.17
   NAD + D-mannitol-1-phosphate <=> NADH + H+ + D-fructose-6-phosphate  (cytosol)
   Genes: 47770__SBML_DOT#SBML_DOT__peg_._994 or 47770__SBML_DOT#SBML_DOT__peg_._994

162. D-mannose-6-phosphate aldose-ketose-isomerase, EC 5.3.1.8
   D-mannose-6-phosphate <=> D-fructose-6-phosphate  (cytosol)
   Genes: 47770__SBML_DOT#SBML_DOT__peg_._558

163. D-glucose-6-phosphate aldose-ketose-isomerase, EC 5.3.1.9
   D-glucose-6-phosphate <=> D-fructose-6-phosphate  (cytosol)
   Genes: 47770__SBML_DOT#SBML_DOT__peg_._1104

164. Maltodextrin glucosidase (maltoheptaose)
   H2O + Maltoheptaose <=> D-Glucose + Maltohexaose  (cytosol)
   Genes: 47770__SBML_DOT#SBML_DOT__peg_._1058

165. beta-glucosidase (methyl-alpha-D-glucoside), EC 3.2.1.21
   H2O + alpha-Methyl-D-glucoside <=> D-Glucose + Methanol  (cytosol)
   Genes: 47770__SBML_DOT#SBML_DOT__peg_._143

166. beta-glucosidase, EC 3.2.1.21
   H2O + beta-Methylglucoside <=> D-Glucose + Methanol  (cytosol)
   Genes: 47770__SBML_DOT#SBML_DOT__peg_._143

167. Gal-beta1->3GalNAc-beta1->4Gal-beta1->4Glc-beta1->1'Cer galactohydrolase, EC 3.2.1.23
   H2O + GA1 <=> Galactose + GA2  (cytosol)
   Genes: 47770__SBML_DOT#SBML_DOT__peg_._31 or 47770__SBML_DOT#SBML_DOT__peg_._32

168. rxn06752, EC 3.2.1.18
   H2O + GM2 <=> Neu5Ac + GA2  (cytosol)
   Genes: 47770__SBML_DOT#SBML_DOT__peg_._143

169. rxn06394, EC 3.2.1.18
   Neu5Ac + LacCer <=> H2O + GM3  (cytosol)
   Genes: 47770__SBML_DOT#SBML_DOT__peg_._143

170. rxn03467, EC 3.2.1.18
   H2O + GT1b <=> Neu5Ac + GD1b  (cytosol)
   Genes: 47770__SBML_DOT#SBML_DOT__peg_._143

171. rxn06760, EC 3.2.1.18
   Neu5Ac + GM1 <=> H2O + GD1a  (cytosol)
   Genes: 47770__SBML_DOT#SBML_DOT__peg_._143

172. rxn03185, EC 2.4.99.8
   CMP-N-acetylneuraminate + GD1a <=> CMP + H+ + GT1b  (cytosol)
   Genes: 47770__SBML_DOT#SBML_DOT__peg_._1438

173. rxn06759, EC 2.4.99.8
   CMP-N-acetylneuraminate + GM1 <=> CMP + H+ + GD1b  (cytosol)
   Genes: 47770__SBML_DOT#SBML_DOT__peg_._1438

174. ATP:nucleoside-phosphate phosphotransferase, EC 2.7.4.4
   ATP + Nucleoside phosphate <=> ADP + NDP  (cytosol)
   Genes: 47770__SBML_DOT#SBML_DOT__peg_._1442

175. CDP-diacylglycerol synthetase (n-C14:1), EC 2.7.7.41
   CTP + 1,2-ditetradec-7-enoyl-sn-glycerol 3-phosphate <=> PPi + H+ + CDP-1,2-ditetradec-7-enoylglycerol  (cytosol)
   Genes: 47770__SBML_DOT#SBML_DOT__peg_._2359

176. NADH dehydrogenase (menaquinone-8 & 0 protons), EC 1.6.5.3
   NADH + H+ + Menaquinone 8 => NAD + Menaquinol 8  (cytosol)
   Genes: 47770__SBML_DOT#SBML_DOT__peg_._1127

177. quinone reductase, EC 1.6.5.2, 1.6.5.3
   NADH + H+ + 2-Demethylmenaquinone 8 => NAD + 2-Demethylmenaquinol 8  (cytosol)
   Genes: 47770__SBML_DOT#SBML_DOT__peg_._1127

178. rxn02687, EC 1.1.1.379, 1.2.1.-
   NAD + (R)-Mandelate <=> NADH + H+ + Benzoylformate  (cytosol)
   Genes: 47770__SBML_DOT#SBML_DOT__peg_._2173

179. 2-Aryl-2-methylmalonate carboxy-lyase, EC 4.1.1.76
   H+ + 2-Aryl-2-methylmalonate <=> CO2 + 2-Arylpropionate  (cytosol)
   Genes: 47770__SBML_DOT#SBML_DOT__peg_._313

180. ATP:sedoheptulose 1-phosphotransferase, EC 2.7.1.3
   ATP + Volemulose <=> ADP + Sedoheptulose 1-phosphate  (cytosol)
   Genes: 47770__SBML_DOT#SBML_DOT__peg_._2023 or 47770__SBML_DOT#SBML_DOT__peg_._750

181. reduced-riboflavin:NAD+ oxidoreductase, EC 1.5.1.30, 1.5.1.41
   NADH + 2 H+ + Riboflavin <=> NAD + Reduced riboflavin  (cytosol)
   Genes: 47770__SBML_DOT#SBML_DOT__peg_._1435

182. NAD kinase (dTTP), EC 2.7.1.23
   NAD + TTP <=> NADP + H+ + dTDP  (cytosol)
   Genes: 47770__SBML_DOT#SBML_DOT__peg_._2206

183. methionyl aminopeptidase
   H2O + gly-pro-L => Glycine + L-Proline  (cytosol)
   Genes: 47770__SBML_DOT#SBML_DOT__peg_._149 or 47770__SBML_DOT#SBML_DOT__peg_._1431

184. isotetradecanoyl-phosphatidate cytidylyltransferase, EC 2.7.7.41
   CTP + 1,2-diisotetradecanoyl-sn-glycerol 3-phosphate <=> PPi + H+ + CDP-1,2-diisotetradecanoylglycerol  (cytosol)
   Genes: 47770__SBML_DOT#SBML_DOT__peg_._2359

185. lactate oxidation, EC 1.1.2.3
   L-Lactate + Ubiquinone-8 => Pyruvate + Ubiquinol-8  (cytosol)
   Genes: 47770__SBML_DOT#SBML_DOT__peg_._1269 or 47770__SBML_DOT#SBML_DOT__peg_._418 or 47770__SBML_DOT#SBML_DOT__peg_._54

186. Biuret amidohydrolase, EC 3.5.1.84
   H2O + H+ + Biuret <=> CO2 + NH3 + Urea  (cytosol)
   Genes: 47770__SBML_DOT#SBML_DOT__peg_._1663 or 47770__SBML_DOT#SBML_DOT__peg_._2202

187. 14-methyl-trans-pentadec-2-enoyl-ACP:NAD+ oxidoreductase (A-specific), EC 1.3.1.0
   NADH + H+ + 14-methyl-trans-pentadec-2-enoyl-ACP => NAD + 14-methyl-pentadecanoyl-ACP  (cytosol)
   Genes: 47770__SBML_DOT#SBML_DOT__peg_._1673

188. Undecaprenyl-diphospho-N-acetylmuramoyl-(N-acetylglucosamine)-, EC 6.3.1.2
   ATP + NH3 + Undecaprenyl-diphospho-N-acetylmuramoyl-(N-acetylglucosamine)-L-alanyl-D-glutamyl-L-lysyl-D-alanyl-D-alanine => ADP + Phosphate + H+ + Undecaprenyl-diphospho-N-acetylmuramoyl-(N-acetylglucosamine)-L-alanyl-D-glutaminyl-L-lysyl-D-alanyl-D-alanine  (cytosol)
   Genes: 47770__SBML_DOT#SBML_DOT__peg_._1012

189. 10-methyl-trans-undec-2-enoyl-ACP:NAD+ oxidoreductase (A-specific), EC 1.3.1.0
   NADH + H+ + 10-methyl-trans-undec-2-enoyl-ACP => NAD + 10-methyl-undecanoyl-ACP  (cytosol)
   Genes: 47770__SBML_DOT#SBML_DOT__peg_._1673

190. 10-methyl-undecanoyl-ACP:malonyl-[acyl-carrier-protein] C-acyltransferase (decarboxylating), EC 2.3.1.0
   Malonyl-acyl-carrierprotein- + 10-methyl-undecanoyl-ACP => CO2 + ACP + 12-methyl-3-oxo-tridecanoyl-ACP  (cytosol)
   Genes: (47770__SBML_DOT#SBML_DOT__peg_._1683 or 47770__SBML_DOT#SBML_DOT__peg_._1684) and 47770__SBML_DOT#SBML_DOT__peg_._1679

191. 6-methyl-trans-hept-2-enoyl-ACP:NAD+ oxidoreductase (A-specific), EC 1.3.1.0
   NADH + H+ + 6-methyl-trans-hept-2-enoyl-ACP => NAD + 6-methyl-heptanoyl-ACP  (cytosol)
   Genes: 47770__SBML_DOT#SBML_DOT__peg_._1673

192. 6-methyl-heptanoyl-ACP:malonyl-[acyl-carrier-protein] C-acyltransferase (decarboxylating), EC 2.3.1.0
   Malonyl-acyl-carrierprotein- + 6-methyl-heptanoyl-ACP => CO2 + ACP + 8-methyl-3-oxo-nonanoyl-ACP  (cytosol)
   Genes: (47770__SBML_DOT#SBML_DOT__peg_._1683 or 47770__SBML_DOT#SBML_DOT__peg_._1684) and 47770__SBML_DOT#SBML_DOT__peg_._1679

193. guanylate kinase (GMP:dATP)
   H+ + dATP + GMP <=> GDP + dADP  (cytosol)
   Genes: 47770__SBML_DOT#SBML_DOT__peg_._1442

194. rxn03282, EC 1.1.1.1
   NAD + 5beta-Cholestane-3alpha,7alpha,26-triol <=> NADH + H+ + 3alpha,7alpha-Dihydroxy-5beta-cholestan-26-al  (cytosol)
   Genes: 47770__SBML_DOT#SBML_DOT__peg_._2009 or 47770__SBML_DOT#SBML_DOT__peg_._988 or 47770__SBML_DOT#SBML_DOT__peg_._989

195. Isomaltose 6-alpha-D-glucanohydrolase, EC 3.2.1.10
   H2O + Brachiose => 2 D-Glucose  (cytosol)
   Genes: 47770__SBML_DOT#SBML_DOT__peg_._1058

196. RNA transcription
   => RNA transcription  (cytosol)
   Genes: 47770__SBML_DOT#SBML_DOT__peg_._1154 and 47770__SBML_DOT#SBML_DOT__peg_._1252 and 47770__SBML_DOT#SBML_DOT__peg_._1253 and 47770__SBML_DOT#SBML_DOT__peg_._2133 and 47770__SBML_DOT#SBML_DOT__peg_._2157 and 47770__SBML_DOT#SBML_DOT__peg_._2158 and 47770__SBML_DOT#SBML_DOT__peg_._2354 and 47770__SBML_DOT#SBML_DOT__peg_._2391 and 47770__SBML_DOT#SBML_DOT__peg_._484

197. CDP-diacylglycerol synthetase (n-C12:0), EC 2.7.7.41
   CTP + 1,2-didodecanoyl-sn-glycerol 3-phosphate <=> PPi + H+ + CDP-1,2-didodecanoylglycerol  (cytosol)
   Genes: 47770__SBML_DOT#SBML_DOT__peg_._2359

198. alpha-D-Hexose 1-phosphate 1,6-phosphomutase, EC 5.4.2.2
   alpha-D-Hexose 1-phosphate <=> alpha-D-Hexose 6-phosphate  (cytosol)
   Genes: 47770__SBML_DOT#SBML_DOT__peg_._1061

199. formaldehyde:NAD+ oxidoreductase (mycothiol-formylating), EC 1.2.1.-, 1.2.1.66
   NAD + Formaldehyde + Mycothiol <=> NADH + H+ + S-Formylmycothiol  (cytosol)
   Genes: 47770__SBML_DOT#SBML_DOT__peg_._2173

200. Acetyl-CoA:maltose O-acetyltransferase, EC 2.3.1.79
   Acetyl-CoA + Maltose => CoA + Acetyl-maltose  (cytosol)
   Genes: 47770__SBML_DOT#SBML_DOT__peg_._1876

201. aminopeptidase, EC 3.4.13.18
   H2O + Ala-Leu => L-Alanine + L-Leucine  (cytosol)
   Genes: 47770__SBML_DOT#SBML_DOT__peg_._149 or 47770__SBML_DOT#SBML_DOT__peg_._1431

202. isotetradecanoyl-lipoteichoic acid synthesis (n=24), linked, unsubstituted, EC 2.7.8.12
   24 CDPglycerol + Diglucosyl-1,2 diisotetradecanoylglycerol <=> 24 CMP + 24 H+ + Isotetradecanoyllipoteichoic acid (n=24), linked, unsubstituted  (cytosol)
   Genes: 47770__SBML_DOT#SBML_DOT__peg_._1913

203. isotetradecanoyl-lipoteichoic acid synthesis (n=24), unlinked, D-alanine substituted
   24 ATP + 24 D-Alanine + Isotetradecanoyllipoteichoic acid (n=24), linked, unsubstituted => 24 PPi + 24 AMP + 48 H+ + Isotetradecanoyllipoteichoic acid (n=24), linked, D-alanine substituted  (cytosol)
   Genes: 47770__SBML_DOT#SBML_DOT__peg_._1495

204. isotetradecanoyl-lipoteichoic acid synthesis (n=24), linked, glucose substituted, EC 2.4.1.52
   24 UDP-glucose + Isotetradecanoyllipoteichoic acid (n=24), linked, unsubstituted <=> 24 UDP + Isotetradecanoyllipoteichoic acid (n=24), linked, glucose substituted  (cytosol)
   Genes: 47770__SBML_DOT#SBML_DOT__peg_._1908

205. Secondary_alcohol:NAD+ oxidoreductase, EC 1.1.1.1
   NAD + Secondary alcohol <=> NADH + H+ + Ketone  (cytosol)
   Genes: 47770__SBML_DOT#SBML_DOT__peg_._2009 or 47770__SBML_DOT#SBML_DOT__peg_._988 or 47770__SBML_DOT#SBML_DOT__peg_._989

206. Protein biosynthesis
   => Protein biosynthesis  (cytosol)
   Genes: (47770__SBML_DOT#SBML_DOT__peg_._1658 or 47770__SBML_DOT#SBML_DOT__peg_._2120) and 47770__SBML_DOT#SBML_DOT__peg_._1005 and 47770__SBML_DOT#SBML_DOT__peg_._1028 and 47770__SBML_DOT#SBML_DOT__peg_._1029 and 47770__SBML_DOT#SBML_DOT__peg_._1039 and 47770__SBML_DOT#SBML_DOT__peg_._1077 and 47770__SBML_DOT#SBML_DOT__peg_._1132 and 47770__SBML_DOT#SBML_DOT__peg_._1144 and 47770__SBML_DOT#SBML_DOT__peg_._1146 and 47770__SBML_DOT#SBML_DOT__peg_._1153 and 47770__SBML_DOT#SBML_DOT__peg_._1238 and 47770__SBML_DOT#SBML_DOT__peg_._1255 and 47770__SBML_DOT#SBML_DOT__peg_._1256 and 47770__SBML_DOT#SBML_DOT__peg_._1271 and 47770__SBML_DOT#SBML_DOT__peg_._1272 and 47770__SBML_DOT#SBML_DOT__peg_._1291 and 47770__SBML_DOT#SBML_DOT__peg_._1305 and 47770__SBML_DOT#SBML_DOT__peg_._1360 and 47770__SBML_DOT#SBML_DOT__peg_._1365 and 47770__SBML_DOT#SBML_DOT__peg_._138 and 47770__SBML_DOT#SBML_DOT__peg_._1429 and 47770__SBML_DOT#SBML_DOT__peg_._1430 and 47770__SBML_DOT#SBML_DOT__peg_._1445 and 47770__SBML_DOT#SBML_DOT__peg_._1461 and 47770__SBML_DOT#SBML_DOT__peg_._1462 and 47770__SBML_DOT#SBML_DOT__peg_._155 and 47770__SBML_DOT#SBML_DOT__peg_._178 and 47770__SBML_DOT#SBML_DOT__peg_._1859 and 47770__SBML_DOT#SBML_DOT__peg_._1921 and 47770__SBML_DOT#SBML_DOT__peg_._1922 and 47770__SBML_DOT#SBML_DOT__peg_._1923 and 47770__SBML_DOT#SBML_DOT__peg_._2073 and 47770__SBML_DOT#SBML_DOT__peg_._2091 and 47770__SBML_DOT#SBML_DOT__peg_._2092 and 47770__SBML_DOT#SBML_DOT__peg_._2106 and 47770__SBML_DOT#SBML_DOT__peg_._2107 and 47770__SBML_DOT#SBML_DOT__peg_._2108 and 47770__SBML_DOT#SBML_DOT__peg_._2109 and 47770__SBML_DOT#SBML_DOT__peg_._2110 and 47770__SBML_DOT#SBML_DOT__peg_._2111 and 47770__SBML_DOT#SBML_DOT__peg_._2112 and 47770__SBML_DOT#SBML_DOT__peg_._2113 and 47770__SBML_DOT#SBML_DOT__peg_._2114 and 47770__SBML_DOT#SBML_DOT__peg_._2115 and 47770__SBML_DOT#SBML_DOT__peg_._2116 and 47770__SBML_DOT#SBML_DOT__peg_._2117 and 47770__SBML_DOT#SBML_DOT__peg_._2118 and 47770__SBML_DOT#SBML_DOT__peg_._2119 and 47770__SBML_DOT#SBML_DOT__peg_._2121 and 47770__SBML_DOT#SBML_DOT__peg_._2122 and 47770__SBML_DOT#SBML_DOT__peg_._2123 and 47770__SBML_DOT#SBML_DOT__peg_._2124 and 47770__SBML_DOT#SBML_DOT__peg_._2125 and 47770__SBML_DOT#SBML_DOT__peg_._2126 and 47770__SBML_DOT#SBML_DOT__peg_._2130 and 47770__SBML_DOT#SBML_DOT__peg_._2131 and 47770__SBML_DOT#SBML_DOT__peg_._2132 and 47770__SBML_DOT#SBML_DOT__peg_._2134 and 47770__SBML_DOT#SBML_DOT__peg_._2139 and 47770__SBML_DOT#SBML_DOT__peg_._2140 and 47770__SBML_DOT#SBML_DOT__peg_._2169 and 47770__SBML_DOT#SBML_DOT__peg_._2190 and 47770__SBML_DOT#SBML_DOT__peg_._2191 and 47770__SBML_DOT#SBML_DOT__peg_._2364 and 47770__SBML_DOT#SBML_DOT__peg_._2377 and 47770__SBML_DOT#SBML_DOT__peg_._2380 and 47770__SBML_DOT#SBML_DOT__peg_._2437 and 47770__SBML_DOT#SBML_DOT__peg_._2441 and 47770__SBML_DOT#SBML_DOT__peg_._293 and 47770__SBML_DOT#SBML_DOT__peg_._341 and 47770__SBML_DOT#SBML_DOT__peg_._412 and 47770__SBML_DOT#SBML_DOT__peg_._475 and 47770__SBML_DOT#SBML_DOT__peg_._481 and 47770__SBML_DOT#SBML_DOT__peg_._482 and 47770__SBML_DOT#SBML_DOT__peg_._814

207. CDP-diacylglycerol synthetase (n-C16:1), EC 2.7.7.41
   CTP + 1,2-dihexadec-9-enoyl-sn-glycerol 3-phosphate <=> PPi + H+ + CDP-1,2-dihexadec-9-enoylglycerol  (cytosol)
   Genes: 47770__SBML_DOT#SBML_DOT__peg_._2359

208. anteisopentadecanoyl-phosphatidate cytidylyltransferase, EC 2.7.7.41
   CTP + 1,2-dianteisopentadecanoyl-sn-glycerol 3-phosphate <=> PPi + H+ + CDP-1,2-dianteisopentadecanoylglycerol  (cytosol)
   Genes: 47770__SBML_DOT#SBML_DOT__peg_._2359

209. Maltodextrin glucosidase (dextrin)
   5 H2O + Dextrin => 6 D-Glucose  (cytosol)
   Genes: 47770__SBML_DOT#SBML_DOT__peg_._1058

210. UDPglucosamine 4-epimerase, EC 5.1.3.16
   UDP-glucosamine <=> UDP-galactosamine  (cytosol)
   Genes: 47770__SBML_DOT#SBML_DOT__peg_._38

211. Arbutin 6-phosphate glucohydrolase, EC 3.2.1.86
   H2O + Arbutin-6P <=> D-glucose-6-phosphate + Quinol  (cytosol)
   Genes: 47770__SBML_DOT#SBML_DOT__peg_._143 or 47770__SBML_DOT#SBML_DOT__peg_._144 or 47770__SBML_DOT#SBML_DOT__peg_._2004 or 47770__SBML_DOT#SBML_DOT__peg_._2232 or 47770__SBML_DOT#SBML_DOT__peg_._745

212. 6-phospho-beta-glucosidase
   H2O + Salicin-6P => D-glucose-6-phosphate + Saligenin  (cytosol)
   Genes: 47770__SBML_DOT#SBML_DOT__peg_._143 or 47770__SBML_DOT#SBML_DOT__peg_._144 or 47770__SBML_DOT#SBML_DOT__peg_._2004 or 47770__SBML_DOT#SBML_DOT__peg_._2232 or 47770__SBML_DOT#SBML_DOT__peg_._745

213. citrate oxaloacetate-lyase (forming acetate from the pro-S carboxymethyl group of citrate), EC 4.1.3.6
   Citrate <=> Acetate + Oxaloacetate  (cytosol)
   Genes: 47770__SBML_DOT#SBML_DOT__peg_._202 or 47770__SBML_DOT#SBML_DOT__peg_._201 or 47770__SBML_DOT#SBML_DOT__peg_._203

214. ATP:erythritol 4-phosphotransferase, EC 2.7.1.27
   ATP + Phycite <=> ADP + D-Erythritol 4-phosphate  (cytosol)
   Genes: 47770__SBML_DOT#SBML_DOT__peg_._614

215. 3-Oxooctodecanoyl-ACP:malonyl-[acyl-carrier-protein] C-acyltransferase (decarboxylating), EC 2.3.1.0
   hexadecanoyl-acp + Malonyl-acyl-carrierprotein- => CO2 + ACP + 3-Oxooctodecanoyl-ACP  (cytosol)
   Genes: (47770__SBML_DOT#SBML_DOT__peg_._1683 or 47770__SBML_DOT#SBML_DOT__peg_._1684) and 47770__SBML_DOT#SBML_DOT__peg_._1679

216. rxn04132
   H2O + 5-Hydroxyisourate => CO2 + H+ + (R)-Allantoin  (cytosol)

217. L-Lactate dehydrogenase (menaquinone), EC 1.1.2.3
   L-Lactate + Menaquinone 8 => Pyruvate + Menaquinol 8  (cytosol)
   Genes: 47770__SBML_DOT#SBML_DOT__peg_._1269 or 47770__SBML_DOT#SBML_DOT__peg_._418 or 47770__SBML_DOT#SBML_DOT__peg_._54

218. anteisopentadecanoyl-lipoteichoic acid synthesis (n=24), linked, unsubstituted, EC 2.7.8.12
   24 CDPglycerol + Diglucosyl-1,2 dianteisopentadecanoylglycerol <=> 24 CMP + 24 H+ + Anteisopentadecanoyllipoteichoic acid (n=24), linked, unsubstituted  (cytosol)
   Genes: 47770__SBML_DOT#SBML_DOT__peg_._1913

219. anteisopentadecanoyl-lipoteichoic acid synthesis (n=24), linked, glucose substituted, EC 2.4.1.52
   24 UDP-glucose + Anteisopentadecanoyllipoteichoic acid (n=24), linked, unsubstituted <=> 24 UDP + Anteisopentadecanoyllipoteichoic acid (n=24), linked, glucose substituted  (cytosol)
   Genes: 47770__SBML_DOT#SBML_DOT__peg_._1908

220. anteisopentadecanoyl-lipoteichoic acid synthesis (n=24), unlinked, D-alanine substituted
   24 ATP + 24 D-Alanine + Anteisopentadecanoyllipoteichoic acid (n=24), linked, unsubstituted => 24 PPi + 24 AMP + 47 H+ + Anteisopentadecanoyllipoteichoic acid (n=24), linked, D-alanine substituted  (cytosol)
   Genes: 47770__SBML_DOT#SBML_DOT__peg_._1495

221. ATP:protein-L-histidine N(pi)-phosphotransferase, EC 2.7.13.1
   ATP + Protein histidine <=> ADP + H+ + Protein N-pros-phosphohistidine  (cytosol)
   Genes: 47770__SBML_DOT#SBML_DOT__peg_._1456 or 47770__SBML_DOT#SBML_DOT__peg_._1647

222. CDP-diacylglycerol synthetase (n-C18:1), EC 2.7.7.41
   CTP + 1,2-dioctadec-11-enoyl-sn-glycerol 3-phosphate <=> PPi + H+ + CDP-1,2-dioctadec-11-enoylglycerol  (cytosol)
   Genes: 47770__SBML_DOT#SBML_DOT__peg_._2359

223. rxn06750, EC 2.4.99.8
   CMP-N-acetylneuraminate + GM2 <=> CMP + H+ + GD2  (cytosol)
   Genes: 47770__SBML_DOT#SBML_DOT__peg_._1438

224. CDP-diacylglycerol synthetase (n-C16:0), EC 2.7.7.41
   CTP + 1,2-dihexadecanoyl-sn-glycerol 3-phosphate <=> PPi + H+ + CDP-1,2-dihexadecanoylglycerol  (cytosol)
   Genes: 47770__SBML_DOT#SBML_DOT__peg_._2359

225. 4-methyl-trans-pent-2-enoyl-ACP:NAD+ oxidoreductase (A-specific), EC 1.3.1.0
   NADH + H+ + 4-methyl-trans-pent-2-enoyl-ACP => NAD + 4-methyl-pentanoyl-ACP  (cytosol)
   Genes: 47770__SBML_DOT#SBML_DOT__peg_._1673

226. 4-methyl-pentanoyl-ACP:malonyl-[acyl-carrier-protein] C-acyltransferase (decarboxylating), EC 2.3.1.0
   Malonyl-acyl-carrierprotein- + 4-methyl-pentanoyl-ACP => CO2 + ACP + 6-methyl-3-oxo-heptanoyl-ACP  (cytosol)
   Genes: (47770__SBML_DOT#SBML_DOT__peg_._1683 or 47770__SBML_DOT#SBML_DOT__peg_._1684) and 47770__SBML_DOT#SBML_DOT__peg_._1679

227. 12-methyl-trans-tridec-2-enoyl-ACP:NAD+ oxidoreductase (A-specific), EC 1.3.1.0
   NADH + H+ + 12-methyl-trans-tridec-2-enoyl-ACP => NAD + 12-methyl-tridecanoyl-ACP  (cytosol)
   Genes: 47770__SBML_DOT#SBML_DOT__peg_._1673

228. 12-methyl-tridecanoyl-ACP:malonyl-[acyl-carrier-protein] C-acyltransferase (decarboxylating), EC 2.3.1.0
   Malonyl-acyl-carrierprotein- + 12-methyl-tridecanoyl-ACP => CO2 + ACP + 14-methyl-3-oxo-pentadecanoyl-ACP  (cytosol)
   Genes: (47770__SBML_DOT#SBML_DOT__peg_._1683 or 47770__SBML_DOT#SBML_DOT__peg_._1684) and 47770__SBML_DOT#SBML_DOT__peg_._1679

229. [Protein]-L-serine epimerase, EC 5.1.1.16
   Protein serine <=> [Protein]-D-serine  (cytosol)
   Genes: 47770__SBML_DOT#SBML_DOT__peg_._285

230. ADP:D-ribose-5-phosphate adenylyltransferase, EC 2.7.7.35
   ADP + ribose-5-phosphate <=> Phosphate + ADPribose  (cytosol)
   Genes: 47770__SBML_DOT#SBML_DOT__peg_._1906

231. isopentadecanoyl-lipoteichoic acid synthesis (n=24), linked, unsubstituted, EC 2.7.8.12
   24 CDPglycerol + Diglucosyl-1,2 diisopentadecanoylglycerol <=> 24 CMP + 24 H+ + Isopentadecanoyllipoteichoic acid (n=24), linked, unsubstituted  (cytosol)
   Genes: 47770__SBML_DOT#SBML_DOT__peg_._1913

232. isopentadecanoyl-lipoteichoic acid synthesis (n=24), linked, glucose substituted, EC 2.4.1.52
   24 UDP-glucose + Isopentadecanoyllipoteichoic acid (n=24), linked, unsubstituted <=> 24 UDP + Isopentadecanoyllipoteichoic acid (n=24), linked, glucose substituted  (cytosol)
   Genes: 47770__SBML_DOT#SBML_DOT__peg_._1908

233. isopentadecanoyl-lipoteichoic acid synthesis (n=24), unlinked, D-alanine substituted
   24 ATP + 24 D-Alanine + Isopentadecanoyllipoteichoic acid (n=24), linked, unsubstituted => 24 PPi + 24 AMP + 48 H+ + Isopentadecanoyllipoteichoic acid (n=24), linked, D-alanine substituted  (cytosol)
   Genes: 47770__SBML_DOT#SBML_DOT__peg_._1495

234. CMP-N-acetylneuraminate:alpha-N-acetylneuraminyl-2,3-beta-D-galactoside alpha-2,8-N-acetylneuraminyltransferase, EC 2.4.99.8
   CMP-N-acetylneuraminate + alpha-N-Acetylneuraminyl-2,3-beta-D-galactosyl-R <=> CMP + H+ + alpha-N-Acetylneuraminyl-2,8-alpha-N-acetylneuraminyl-2,3-beta-D- galactosyl-R  (cytosol)
   Genes: 47770__SBML_DOT#SBML_DOT__peg_._1438

235. S-Methyl-3-phospho-1-thio-D-glycerate phosphohydrolase, EC 3.1.3.14
   H2O + S-Methyl-3-phospho-1-thio-D-glycerate <=> Phosphate + H+ + S-Methyl-1-thio-D-glycerate  (cytosol)
   Genes: 47770__SBML_DOT#SBML_DOT__peg_._2424

236. Lysolecithin 2,3-acylmutase, EC 5.4.1.1
   3-Lysolecithin <=> 2-Lysolecithin  (cytosol)
   Genes: 47770__SBML_DOT#SBML_DOT__peg_._1996

237. isopentadecanoyl-phosphatidate cytidylyltransferase, EC 2.7.7.41
   CTP + 1,2-diisopentadecanoyl-sn-glycerol 3-phosphate <=> PPi + H+ + CDP-1,2-diisopentadecanoylglycerol  (cytosol)
   Genes: 47770__SBML_DOT#SBML_DOT__peg_._2359

238. 6-phospho-beta-D-glucosyl-(1->4)-D-glucose 6-phosphoglucohydrolase, EC 3.2.1.86
   H2O + cellobiose 6-phoshate => D-Glucose + D-glucose-6-phosphate  (cytosol)
   Genes: (47770__SBML_DOT#SBML_DOT__peg_._143 or 47770__SBML_DOT#SBML_DOT__peg_._144 or 47770__SBML_DOT#SBML_DOT__peg_._2004 or 47770__SBML_DOT#SBML_DOT__peg_._2232 or 47770__SBML_DOT#SBML_DOT__peg_._745) or (47770__SBML_DOT#SBML_DOT__peg_._143 or 47770__SBML_DOT#SBML_DOT__peg_._144 or 47770__SBML_DOT#SBML_DOT__peg_._2004 or 47770__SBML_DOT#SBML_DOT__peg_._2232 or 47770__SBML_DOT#SBML_DOT__peg_._745)

239. 8-methyl-trans-non-2-enoyl-ACP:NAD+ oxidoreductase (A-specific), EC 1.3.1.0
   NADH + H+ + 8-methyl-trans-non-2-enoyl-ACP => NAD + 8-methyl-nonanoyl-ACP  (cytosol)
   Genes: 47770__SBML_DOT#SBML_DOT__peg_._1673

240. 8-methyl-nonanoyl-ACP:malonyl-[acyl-carrier-protein] C-acyltransferase (decarboxylating), EC 2.3.1.0
   Malonyl-acyl-carrierprotein- + 8-methyl-nonanoyl-ACP => CO2 + ACP + 10-methyl-3-oxo-undecanoyl-ACP  (cytosol)
   Genes: (47770__SBML_DOT#SBML_DOT__peg_._1683 or 47770__SBML_DOT#SBML_DOT__peg_._1684) and 47770__SBML_DOT#SBML_DOT__peg_._1679

241. myristoyl-lipoteichoic acid synthesis (n=24), linked, unsubstituted, EC 2.7.8.12
   24 CDPglycerol + Diglucosyl-1,2 dimyristoylglycerol <=> 24 CMP + 24 H+ + Myristoyllipoteichoic acid (n=24), linked, unsubstituted  (cytosol)
   Genes: 47770__SBML_DOT#SBML_DOT__peg_._1913

242. myristoyl-lipoteichoic acid synthesis (n=24), unlinked, D-alanine substituted
   24 ATP + 24 D-Alanine + Myristoyllipoteichoic acid (n=24), linked, unsubstituted => 24 PPi + 24 AMP + 50 H+ + Myristoyllipoteichoic acid (n=24), linked, D-alanine substituted  (cytosol)
   Genes: 47770__SBML_DOT#SBML_DOT__peg_._1495

243. myristoyl-lipoteichoic acid synthesis (n=24), linked, glucose substituted, EC 2.4.1.52
   24 UDP-glucose + Myristoyllipoteichoic acid (n=24), linked, unsubstituted <=> 24 UDP + Myristoyllipoteichoic acid (n=24), linked, glucose substituted  (cytosol)
   Genes: 47770__SBML_DOT#SBML_DOT__peg_._1908

244. Undecaprenyl-diphospho-N-acetylmuramoyl-(N-acetylglucosamine)-, EC 6.3.1.2
   ATP + NH3 + Undecaprenyl-diphospho-N-acetylmuramoyl--N-acetylglucosamine-L-ala-D-glu-meso-2-6-diaminopimeloyl-D-ala-D-ala => ADP + Phosphate + H+ + Undecaprenyl-diphospho-N-acetylmuramoyl-(N-acetylglucosamine)-L-alanyl-D-glutaminyl-meso-2,6-diaminopimeloyl-D-alanyl-D-alanine  (cytosol)
   Genes: 47770__SBML_DOT#SBML_DOT__peg_._1012

245. CDP-glycerol:poly(glycerophosphate) glycerophosphotransferase, EC 2.7.8.12
   45 CDPglycerol + N-Acetyl-beta-D-mannosaminyl-1,4-N-acetyl-D- glucosaminyldiphosphoundecaprenol <=> 45 CMP + 45 H+ + Prenol-45n teichoic acid  (cytosol)
   Genes: 47770__SBML_DOT#SBML_DOT__peg_._1913 and 47770__SBML_DOT#SBML_DOT__peg_._1913

246. Poly(glycerol-phosphate) alpha-glucosyltransferase, EC 2.4.1.52
   45 UDP-glucose + Prenol-45n teichoic acid <=> 45 UDP + Prenol-45n teichoic acid-glucose substituted  (cytosol)
   Genes: 47770__SBML_DOT#SBML_DOT__peg_._1908

247. D-alanine-poly(phosphoribitol) ligase, EC 6.1.1.13
   45 ATP + 45 D-Alanine + Prenol-45n teichoic acid => 45 PPi + 45 AMP + 90 H+ + Prenol-45n teichoic acid-alanine substituted  (cytosol)
   Genes: 47770__SBML_DOT#SBML_DOT__peg_._1495 and 47770__SBML_DOT#SBML_DOT__peg_._1497 and 47770__SBML_DOT#SBML_DOT__peg_._1498

248. adenylate kinase (Inorganic triphosphate)
   AMP + Triphosphate <=> ADP + PPi  (cytosol)
   Genes: 47770__SBML_DOT#SBML_DOT__peg_._2128

249. rxn04133
   H2O + 5-Hydroxyisourate => CO2 + H+ + Allantoin  (cytosol)

250. palmitoyl-lipoteichoic acid synthesis (n=24), linked, unsubstituted, EC 2.7.8.12
   24 CDPglycerol + Diglucosyl-1,2 dipalmitoylglycerol <=> 24 CMP + 24 H+ + Palmitoyllipoteichoic acid (n=24), linked, unsubstituted  (cytosol)
   Genes: 47770__SBML_DOT#SBML_DOT__peg_._1913

251. palmitoyl-lipoteichoic acid synthesis (n=24), linked, glucose substituted, EC 2.4.1.52
   24 UDP-glucose + Palmitoyllipoteichoic acid (n=24), linked, unsubstituted <=> 24 UDP + Palmitoyllipoteichoic acid (n=24), linked, glucose substituted  (cytosol)
   Genes: 47770__SBML_DOT#SBML_DOT__peg_._1908

252. palmitoyl-lipoteichoic acid synthesis (n=24), unlinked, D-alanine substituted
   24 ATP + 24 D-Alanine + Palmitoyllipoteichoic acid (n=24), linked, unsubstituted => 24 PPi + 24 AMP + 48 H+ + Palmitoyllipoteichoic acid (n=24), linked, D-alanine substituted  (cytosol)
   Genes: 47770__SBML_DOT#SBML_DOT__peg_._1495

253. hydrogen peroxide reductase (thioredoxin), EC 1.11.1.-
   H2O2 + trdrd => 2 H2O + trdox  (cytosol)
   Genes: Thioredoxin

254. trans-Octodec-2-enoyl-ACP:NAD+ oxidoreductase (A-specific), EC 1.3.1.0
   NADH + H+ + trans-Octodec-2-enoyl-ACP => NAD + Octodecanoyl-ACP  (cytosol)
   Genes: 47770__SBML_DOT#SBML_DOT__peg_._1673

255. CDP-diacylglycerol synthetase (n-C14:0), EC 2.7.7.41
   CTP + 1,2-ditetradecanoyl-sn-glycerol 3-phosphate <=> PPi + H+ + CDP-1,2-ditetradecanoylglycerol  (cytosol)
   Genes: 47770__SBML_DOT#SBML_DOT__peg_._2359

256. S-adenosylmethione:2-demthylmenaquinone methyltransferase (menaquinone 7)
   S-Adenosyl-homocysteine + H+ + Menaquinone 7 => S-Adenosyl-L-methionine + 2dmmq7  (cytosol)

257. 1,4-dihydroxy-2-naphthoate octaprenyltransferase
   NADH + CO2 + PPi + H+ + 2dmmq7 => NAD + 1-4-Dihydroxy-2-naphthoate + all-trans-Heptaprenyl diphosphate  (cytosol)

258. rxn12008, EC 2.5.1.-
   Isopentenyldiphosphate + all-trans-Heptaprenyl diphosphate => PPi + H+ + Farnesylfarnesylgeraniol  (cytosol)

259. Squalene epoxidase, endoplasmic reticular (NAD)
   H2O + NAD + Squalene 2,3-oxide => NADH + O2 + H+ + Supraene  (cytosol)

260. Lysophospholipase L2 (2-acylglycerophosphoethanolamine, n-C18:0), EC 3.1.1.5
   H+ + Glycerophosphoethanolamine + ocdca => H2O + 2-Acyl-sn-glycero-3-phosphoethanolamine (n-C18:0)  (cytosol)

261. Phospholipase A1 (phosphatidylethanolamine, n-C18:0) (periplasm), EC 3.1.1.32
   H+ + ocdca + 2-Acyl-sn-glycero-3-phosphoethanolamine (n-C18:0) => H2O + phosphatidylethanolamine dioctadecanoyl  (cytosol)

262. Cobalt-precorrin-2 C(20)-methyltransferase, EC 2.1.1.151
   S-Adenosyl-homocysteine + Cobalt-precorrin 3 => S-Adenosyl-L-methionine + 2 H+ + Cobalt-precorrin 2  (cytosol)

263. 2-octaprenyl-6-methoxyphenol hydroxylase
   O2 + 2-Octaprenyl-6-methoxyphenol => H2O + 2-Octaprenyl-6-methoxy-1,4-benzoquinone  (cytosol)

264. cob(II)yrinic acid a,c-diamide reductase
   NAD + H+ + 2 Cob(I)yrinate diamide => NADH + 2 Cob(II)yrinate diamide  (cytosol)

265. precorrin-6Y C5,15-methyltransferase (decarboxylating), EC 2.1.1.132
   CO2 + 2 S-Adenosyl-homocysteine + H+ + Cobalt-precorrin 8 => 2 S-Adenosyl-L-methionine + Cobalt-precorrin 6B  (cytosol)

266. Adenosine 3',5'-bisphosphate 3'-phosphohydrolase, EC 3.1.3.7
   H2O + Adenosine 3-5-bisphosphate => Phosphate + AMP  (cytosol)

267. 2-octaprenylphenol hydroxylase
   O2 + 2 2-Octaprenylphenol => 2 2-Octaprenyl-6-hydroxyphenol  (cytosol)

268. precorrin-5 C1-methyltransferase, EC 2.1.1.-
   S-Adenosyl-homocysteine + H+ + Acetaldehyde + Cobalt-precorrin 6 => H2O + S-Adenosyl-L-methionine + Cobalt-precorrin 5  (cytosol)

269. TECA4S
   H2O + 30 UDP-glucose + 30 UDP-N-acetyl-D-galactosamine => 30 UDP + 30 H+ + 30 UMP + tcam  (cytosol)

270. Lysophospholipase L1 (2-acylglycerophosphoglycerol, n-C18:0) (periplasm), EC 3.1.1.5
   H+ + ocdca + Glycerophosphoglycerol => H2O + 1-Acyl-sn-glycero-3-phosphoglycerol octadecanoyl  (cytosol)

271. Phospholipase A2 (phosphatidylglycerol, n-C18:0) (periplasm), EC 3.1.1.4
   H+ + ocdca + 1-Acyl-sn-glycero-3-phosphoglycerol octadecanoyl => H2O + Phosphatidylglycerol dioctadecanoyl  (cytosol)

272. stearoyl-cardiolipin synthase
   2 Phosphatidylglycerol dioctadecanoyl => Glycerol + Stearoylcardiolipin (B. subtilis)  (cytosol)

273. trans-hexaprenyltranstransferase, EC 2.5.1.-, 2.5.1.30
   Isopentenyldiphosphate + all-trans-Hexaprenyl diphosphate => PPi + H+ + all-trans-Heptaprenyl diphosphate  (cytosol)

274. biotin-carboxyl-carrier-protein:carbon-dioxide ligase (ADP-forming), EC 6.3.4.14
   ATP + H2CO3 + Holo-[carboxylase] <=> ADP + Phosphate + H+ + Carboxybiotin-carboxyl-carrier protein  (cytosol)
   Genes: 47770__SBML_DOT#SBML_DOT__peg_._1672 and 47770__SBML_DOT#SBML_DOT__peg_._1676 and 47770__SBML_DOT#SBML_DOT__peg_._1678

275. Acetyl-CoA:carbon-dioxide ligase (ADP-forming), EC 6.4.1.2
   Acetyl-CoA + Carboxybiotin-carboxyl-carrier protein => Malonyl-CoA + Holo-[carboxylase]  (cytosol)
   Genes: 47770__SBML_DOT#SBML_DOT__peg_._1674 and 47770__SBML_DOT#SBML_DOT__peg_._1675